Exchange and demand reactions in Dehalobacter restrictus
Subsystem of 55583.0 (lanl/friendlyNets), a genome-scale metabolic model of Dehalobacter restrictus. It holds 57 reactions.

Boundary reactions, extracellular space, both ways: Pb; Glycine; H+; PPi; Cd2+; Cbl; Ca2+; Cu2+; L-Leucine; NH3; K+; Phosphate; Zn2+; D-Serine; L-Serine; D-Alanine; Molybdate; Fe2+; Formate; Na+; Co2+; Mn2+; Hg2+; Mg; L-Isoleucine; BIOT; Vitamin B12; L-Valine; L-Lysine; Calomide; LITHIUM ION; Oxalate; H2O; fe3; O2; CO2.
Boundary reactions, cytosol, leaves the system: Biomass; glycogen(n-1); S-Adenosyl-4-methylthio-2-oxobutanoate.
Boundary reactions, extracellular space, enters the system: NADP; Thiamin; Folate; Nicotinamide ribonucleotide; dATP; L-Tryptophan; GSH; TTP; CoA; Ala-His; 8-Amino-7-oxononanoate; Heme; Glycogen; Cl-; S-Adenosyl-L-methionine; 1,2-Diacyl-sn-glycerol dioctadecanoyl; Ala-Ala.
Boundary reactions, extracellular space, leaves the system: 7-8-Diaminononanoate.